One subsystem of Path2Models BMID000000142657, a genome-scale metabolic model of Ehrlichia ruminantium (strain Welgevonden): 50 reactions and 34 genes.
The model assigns no subsystems; reactions are grouped by the KEGG pathway of their KEGG reaction, so a group may be only a fragment of its pathway. Arrows are two-way because the pipeline did not curate directions.

reaction | equation | compartment | EC | gene rule | PMID
ATP:D-ribose-5-phosphate diphosphotransferase | H(+) + AMP + 5-phosphoribosyl diphosphate <=> ATP + D-ribose 5-phosphate | intracellular | 2.7.6.1 | ERWE_CDS_08360 | -
5-phosphoribosylamine:diphosphate phospho-alpha-D-ribosyltransferase (glutamate-amidating) | H2O + L-glutamine zwitterion + 5-phosphoribosyl diphosphate <=> diphosphate(3-) + 5-phosphonato-D-ribosylaminium(1-) + L-glutamate | intracellular | 2.4.2.14 | ERWE_CDS_00860 | -
Xanthosine-5'-phosphate:L-glutamine amido-ligase (AMP-forming) | H2O + 5'-xanthylate(2-) + ATP + L-glutamine zwitterion <=> 2 H(+) + diphosphate(3-) + GMP(3-) + AMP + L-glutamate | intracellular | 6.3.4.1, 6.3.5.2 | ERWE_CDS_00680 | -
5'-Phosphoribosylformylglycinamide:L-glutamine amido-ligase (ADP-forming) | H2O + ATP + L-glutamine zwitterion + N(2)-formyl-N(1)-(5-phospho-D-ribosyl)glycinamide(2-) <=> H(+) + 2-(Formamido)-N1-(5-prime-phosphoribosyl)acetamidine + ADP + L-glutamate + phosphate | intracellular | 6.3.5.3 | ERWE_CDS_06760 or ERWE_CDS_06830 | -
2-(Formamido)-N1-(5-phosphoribosyl)acetamidine cyclo-ligase (ADP-forming) | H(+) + ATP + 2-(Formamido)-N1-(5-prime-phosphoribosyl)acetamidine <=> H(+) + 5-amino-1-(5-phosphonato-D-ribosyl)imidazol-3-ium + ADP + phosphate | intracellular | 6.3.3.1 | ERWE_CDS_06900 | -
5-amino-1-(5-phospho-D-ribosyl)imidazole:carbon-dioxide ligase (ADP-forming) | 2 H(+) + 5-carboxylatoamino-1-(5-O-phosphonato-D-ribosyl)imidazole(3-) + ADP + phosphate <=> ATP + 5-amino-1-(5-phosphonato-D-ribosyl)imidazol-3-ium + bicarbonate | intracellular | 6.3.4.18 | ERWE_CDS_08400 | -
Xanthosine-5'-phosphate:ammonia ligase (AMP-forming) | 2 H(+) + diphosphate(3-) + GMP(3-) + AMP <=> NH4(+) + 5'-xanthylate(2-) + ATP | intracellular | 6.3.4.1, 6.3.5.2 | ERWE_CDS_00680 | -
IMP:NAD+ oxidoreductase | H(+) + NADH(2-) + 5'-xanthylate(2-) <=> IMP(2-) + H2O + NAD(+) | intracellular | 1.1.1.205 | ERWE_CDS_07900 | -
IMP:L-aspartate ligase (GDP-forming) | H(+) + IMP(2-) + L-aspartate(1-) + GTP <=> 2 H(+) + GDP(2-) + N(6)-(1,2-dicarboxylatoethyl)-AMP(4-) + phosphate | intracellular | 6.3.4.4 | ERWE_CDS_05900 | -
N6-(1,2-dicarboxyethyl)AMP AMP-lyase (fumarate-forming) | AMP + fumarate(2-) <=> N(6)-(1,2-dicarboxylatoethyl)-AMP(4-) | intracellular | 4.3.2.2 | ERWE_CDS_02500 | -
2'-Deoxyguanosine 5'-diphosphate:oxidized-thioredoxin 2'-oxidoreductase | thioredoxin + GDP(2-) <=> thioredoxin disulfide + H2O + dGDP | intracellular | 1.17.4.1 | ERWE_CDS_03340 or ERWE_CDS_05920 | -
ATP:dGMP phosphotransferase | dGDP + ADP <=> ATP + dGMP(2-) | intracellular | 2.7.4.12, 2.7.4.8 | ERWE_CDS_07070 | -
2'-Deoxyguanosine 5'-monophosphate phosphohydrolase | H2O + dGMP(2-) <=> 2'-deoxyguanosine + phosphate | intracellular | 3.1.3.2, 3.1.3.31, 3.1.3.5, 3.1.3.6, 3.6.1.11 | ERWE_CDS_03100 | -
dGTP triphosphohydrolase | H2O + dGTP(3-) <=> H(+) + triphosphate(4-) + 2'-deoxyguanosine | intracellular | 3.1.5.1 | ERWE_CDS_03860 | -
ATP:deoxyguanosine 5'-phosphotransferase | H(+) + dGMP(2-) + ADP <=> ATP + 2'-deoxyguanosine | intracellular | 2.7.1.113, 2.7.1.74 | ERWE_CDS_03100 | -
ATP:dGDP phosphotransferase | H(+) + ATP + dGDP <=> dGTP(3-) + ADP | intracellular | 2.7.4.6 | ERWE_CDS_09080 | -
Deoxyguanosine 5'-triphosphate:DNA deoxynucleotidyltransferase (DNA-directed) | diphosphate(3-) + DNA <=> dGTP(3-) + DNA | intracellular | 2.7.7.7 | ERWE_CDS_00390 or ERWE_CDS_00830 or ERWE_CDS_01870 or ERWE_CDS_03000 or ERWE_CDS_05220 or ERWE_CDS_08330 or ERWE_CDS_09490 | -
dGTP:pyruvate 2-O-phosphotransferase | pyruvate + dGTP(3-) <=> H(+) + dGDP + phosphoenolpyruvate | intracellular | 2.7.1.40 | ERWE_CDS_09080 | -
ATP:pyruvate 2-O-phosphotransferase | pyruvate + ATP <=> H(+) + ADP + phosphoenolpyruvate | intracellular | 2.7.1.40 | ERWE_CDS_09080 | -
dATP:pyruvate 2-O-phosphotransferase | pyruvate + dATP <=> H(+) + dADP + phosphoenolpyruvate | intracellular | 2.7.1.40 | ERWE_CDS_09080 | -
ATP:dADP phosphotransferase | ATP + dADP <=> dATP + ADP | intracellular | 2.7.4.6 | ERWE_CDS_09080 | -
Deoxyadenosine 5'-triphosphate:DNA deoxynucleotidyltransferase (DNA-directed) | diphosphate(3-) + DNA <=> dATP + DNA | intracellular | 2.7.7.7 | ERWE_CDS_00390 or ERWE_CDS_00830 or ERWE_CDS_01870 or ERWE_CDS_03000 or ERWE_CDS_05220 or ERWE_CDS_08330 or ERWE_CDS_09490 | -
2'-Deoxyadenosine 5'-diphosphate:oxidized-thioredoxin 2'-oxidoreductase | thioredoxin + ADP <=> thioredoxin disulfide + H2O + dADP | intracellular | 1.17.4.1 | ERWE_CDS_03340 or ERWE_CDS_05920 | -
ATP:dAMP phosphotransferase | dADP + ADP <=> ATP + dAMP | intracellular | 2.7.4.11, 2.7.4.3 | ERWE_CDS_06180 | -
2'-Deoxyadenosine 5'-monophosphate phosphohydrolase | H2O + dAMP <=> 2'-deoxyadenosine + phosphate | intracellular | 3.1.3.5 | ERWE_CDS_03100 | -
ATP:deoxyadenosine 5'-phosphotransferase | H(+) + dAMP + ADP <=> ATP + 2'-deoxyadenosine | intracellular | 2.7.1.74, 2.7.1.76 | ERWE_CDS_03100 | -
GTP:pyruvate 2-O-phosphotransferase | H(+) + pyruvate + GTP <=> H(+) + GDP(2-) + phosphoenolpyruvate | intracellular | 2.7.1.40 | ERWE_CDS_09080 | -
ATP:GMP phosphotransferase | H(+) + GMP(3-) + ATP <=> GDP(2-) + ADP | intracellular | 2.7.4.8 | ERWE_CDS_07070 | -
polyribonucleotide:phosphate guanylyltransferase | A 3'-phosphopolynucleotide + phosphate <=> GDP(2-) + A 3'-phosphopolynucleotide | intracellular | 2.7.7.8 | ERWE_CDS_03610 | -
polyribonucleotide:phosphate adenylyltransferase | A 3'-phosphopolynucleotide + phosphate <=> A 3'-phosphopolynucleotide + ADP | intracellular | 2.7.7.8 | ERWE_CDS_03610 | -
ATP:polynucleotide adenylyltransferase | ATP + A 3'-phosphopolynucleotide <=> diphosphate(3-) + A 3'-phosphopolynucleotide | intracellular | 2.7.7.19, 2.7.7.48, 2.7.7.6 | ERWE_CDS_01710 or ERWE_CDS_01720 or ERWE_CDS_03050 or ERWE_CDS_06150 | -
GTP:RNA guanylyltransferase (DNA-directed) | A 3'-phosphopolynucleotide + GTP <=> diphosphate(3-) + A 3'-phosphopolynucleotide | intracellular | 2.7.7.48, 2.7.7.6 | ERWE_CDS_01710 or ERWE_CDS_01720 or ERWE_CDS_03050 or ERWE_CDS_06150 | -
ATP:GDP phosphotransferase | H(+) + GTP + ADP <=> ATP + GDP(2-) | intracellular | 2.7.4.6, 2.7.4.8 | ERWE_CDS_09080 | -
Inosine 5'-monophosphate phosphohydrolase | inosine + phosphate <=> IMP(2-) + H2O | intracellular | 3.1.3.1, 3.1.3.31, 3.1.3.5 | ERWE_CDS_03100 | -
IMP 1,2-hydrolase (decyclizing) | IMP(2-) + H2O <=> 5-formamido-1-(5-phospho-D-ribosyl)imidazole-4-carboxamide(2-) | intracellular | 2.1.2.3, 3.5.4.10 | ERWE_CDS_08780 | -
10-Formyltetrahydrofolate:5'-phosphoribosyl-5-amino-4-imidazolecarboxamide formyltransferase | 10-formyltetrahydrofolate(2-) + 5-amino-1-(5-phospho-D-ribosyl)imidazole-4-carboxamide(2-) <=> 5-formamido-1-(5-phospho-D-ribosyl)imidazole-4-carboxamide(2-) + (6S)-5,6,7,8-tetrahydrofolate | intracellular | 2.1.2.3 | ERWE_CDS_08780 or ERWE_CDS_06680 | -
5-formaminoimidazole-4-carboxamide-1-beta-D-ribofuranosyl 5'-monophosphate synthetase | ATP + 5-amino-1-(5-phospho-D-ribosyl)imidazole-4-carboxamide(2-) + formate <=> 5-formamido-1-(5-phospho-D-ribosyl)imidazole-4-carboxamide(2-) + ADP + phosphate | intracellular | 6.3.4.- | ERWE_CDS_08780 | -
10-Formyltetrahydrofolate:5'-phosphoribosylglycinamide formyltransferase | H(+) + N(2)-formyl-N(1)-(5-phospho-D-ribosyl)glycinamide(2-) + (6S)-5,6,7,8-tetrahydrofolate <=> 10-formyltetrahydrofolate(2-) + N(1)-(5-phospho-D-ribosyl)glycinamide(1-) | intracellular | 2.1.2.2 | ERWE_CDS_06680 or ERWE_CDS_08780 | -
5-Phospho-D-ribosylamine:glycine ligase (ADP-forming) | H(+) + N(1)-(5-phospho-D-ribosyl)glycinamide(1-) + ADP + phosphate <=> glycine + ATP + 5-phosphonato-D-ribosylaminium(1-) | intracellular | 6.3.4.13 | ERWE_CDS_08210 | -
Xanthosine 5'-phosphate phosphohydrolase | H2O + 5'-xanthylate(2-) <=> xanthosine + phosphate | intracellular | 3.1.3.5 | ERWE_CDS_03100 | -
Guanosine 5'-monophosphate phosphohydrolase | guanosine + phosphate <=> GMP(3-) + H2O | intracellular | 3.1.3.1, 3.1.3.2, 3.1.3.25, 3.1.3.31, 3.1.3.5, 3.1.3.6, 3.6.1.11 | ERWE_CDS_03100 | -
1-(5'-Phosphoribosyl)-5-amino-4-(N-succinocarboxamide)-imidazole AMP-lyase | (2S)-2-[5-amino-1-(5-O-phosphonato-beta-D-ribosyl)imidazole-4-carboxamido]succinate <=> 5-amino-1-(5-phospho-D-ribosyl)imidazole-4-carboxamide(2-) + fumarate(2-) | intracellular | 4.3.2.2 | ERWE_CDS_02500 | -
1-(5-Phosphoribosyl)-5-amino-4-carboxyimidazole:L-aspartate ligase (ADP-forming) | H(+) + (2S)-2-[5-amino-1-(5-O-phosphonato-beta-D-ribosyl)imidazole-4-carboxamido]succinate + ADP + phosphate <=> ATP + L-aspartate(1-) + 5-amino-1-(5-phosphonato-D-ribosyl)imidazole-4-carboxylate | intracellular | 6.3.2.6 | ERWE_CDS_07350 | -
5-carboxyamino-1-(5-phospho-D-ribosyl)imidazole carboxymutase | 5-amino-1-(5-phosphonato-D-ribosyl)imidazole-4-carboxylate <=> 5-carboxylatoamino-1-(5-O-phosphonato-D-ribosyl)imidazole(3-) | intracellular | 5.4.99.18 | ERWE_CDS_01030 | -
ATP:ADP phosphatransferase | ATP + ADP <=> ATP + ADP | intracellular | 2.4.2.12, 2.7.4.6, 3.6.4.10 | ERWE_CDS_09080 | -
ATP:AMP phosphotransferase | AMP + ATP <=> 2 ADP | intracellular | 2.7.4.3 | ERWE_CDS_06180 | -
ATP:IDP phosphotransferase | H(+) + ATP + IDP <=> ITP(3-) + ADP | intracellular | 2.7.4.6 | ERWE_CDS_09080 | -
ATP:dIDP phosphotransferase | dIDP + ATP <=> dITP + ADP | intracellular | 2.7.4.6 | ERWE_CDS_09080 | -
ATP:adenosine 5'-phosphotransferase | H(+) + AMP + ADP <=> adenosine + ATP | intracellular | 2.7.1.20, 2.7.1.74 | ERWE_CDS_03100 | -
Adenosine 5'-monophosphate phosphohydrolase | adenosine + phosphate <=> AMP + H2O | intracellular | 3.1.3.1, 3.1.3.2, 3.1.3.31, 3.1.3.5, 3.1.3.6, 3.6.1.11, 3.6.1.5, 3.6.1.9 | ERWE_CDS_03100 | -

Subsystem: Purine metabolism